Cell wall biosynthesis in Campylobacter coli 1957
Subsystem of AGORA2 Campylobacter coli 1957, a genome-scale metabolic model of Campylobacter coli 1957, version 2.01. It holds 25 reactions and 32 genes.

reaction | equation | compartment | EC | gene rule | PMID
R07384 | CMP + 2 proton + Plasmenylethanolamine <=> 1-Alkenyl-2-acylglycerol + CDP-ethanolamine(1-) | cytosol | - | CCO65_RS03590 or WP_002807559.1 or mraY [WP_002778429.1] or CCO65_RS02210 | -
Ethanolamine ammonia-lyase | Ethanolamine => Acetaldehyde + Ammonium | cytosol | 4.3.1.7 | purB [WP_002779897.1] or CCO65_RS04635 or WP_002811228.1 or CCO65_RS05305 or purB [WP_002779145.1] | -
glucosamine-1-phosphate N-acetyltransferase | Acetyl-CoA + D-Glucosamine 1-phosphate => N-Acetyl-D-glucosamine 1-phosphate + Coenzyme A + proton | cytosol | 2.3.1.157 | 887297.3.328_5_4.peg | -
glutamine synthetase (uaaAgld) | ATP + Ammonium + Undecaprenyl-diphospho-N-acetylmuramoyl-(N-acetylglucosamine)-L-alanyl-D-glutamyl-L-lysyl-D-alanyl-D-alanine => ADP + proton + hydrogenphosphate + Undecaprenyl-diphospho-N-acetylmuramoyl-(N-acetylglucosamine)-L-alanyl-D-glutaminyl-L-lysyl-D-alanyl-D-alanine | cytosol | 6.3.1.2 | CCO65_RS08115 | -
Hexadecanoyl(palmitoyl)-glycerol-3-phosphate O-acyltransferase | Glycerol 3-phosphate + fa6coa,Iso-C16:0 CoA Isohexadecanoyl-CoA <=> 1-hexadecanoyl-sn-glycerol 3-phosphate + Coenzyme A | cytosol | - | WP_002811587.1 or (CCO65_RS06535 and CCO65_RS06400) | -
phosphoglucosamine mutase | D-Glucosamine 1-phosphate <=> D-Glucosamine 6-phosphate | cytosol | 5.4.2.10 | 887297.3.669_3.peg or 887297.3.902_3.peg | -
Stearoyl-glycerol-3-phosphate O-acyltransferase | Glycerol 3-phosphate + Stearoyl-CoA (n-C18:0CoA) => 1-octadecanoyl-sn-glycerol 3-phosphate + Coenzyme A | cytosol | - | WP_002811587.1 or (CCO65_RS06535 and CCO65_RS06400) | -
Tetradecanoyl-CoA(myristoyl)-glycerol-3-phosphate O-acyltransferase | Glycerol 3-phosphate + Tetradecanoyl-CoA (n-C14:0CoA) <=> 1-tetradecanoyl-sn-glycerol 3-phosphate + Coenzyme A | cytosol | - | WP_002811587.1 or (CCO65_RS06400 and CCO65_RS06535) | -
DTDP-4-Dehydrorhamnose 3, 5-Epimerase | dTDP-4-dehydro-6-deoxy-alpha-D-glucose(2-) => dTDP-4-dehydro-6-deoxy-L-mannose(2-) | cytosol | 5.1.3.13 | CCO65_RS01070 or WP_002799455.1 | -
UDP-N-acetylenolpyruvoylglucosamine reductase | proton + Nicotinamide adenine dinucleotide phosphate - reduced + UDP-N-acetyl-3-O-(1-carboxyvinyl)-D-glucosamine => Nicotinamide adenine dinucleotide phosphate + UDP-N-acetylmuramate | cytosol | 1.1.1.158 | CCO65_RS04940 or FOC43_RS07065 [WP_002779417.1] | -
UDP-N-acetylmuramoyl-L-alanine synthetase | L-alanine + ATP + UDP-N-acetylmuramate => ADP + proton + hydrogenphosphate + UDP-N-acetylmuramoyl-L-alanine | cytosol | 6.3.2.8 | CCO65_RS02380 | -
UDP-N-acetylmuramoyl-L-alanyl-D-glutamate synthetase | ATP + D-Glutamate + UDP-N-acetylmuramoyl-L-alanine => ADP + proton + hydrogenphosphate + UDP-N-acetylmuramoyl-L-alanyl-D-glutamate | cytosol | 6.3.2.9 | WP_002778428.1 or CCO65_RS03595 | -
UDP-N-acetylmuramoyl-L-alanyl-D-glutamate:L-lysine ligase | ATP + L-lysine + UDP-N-acetylmuramoyl-L-alanyl-D-glutamate <=> ADP + proton + hydrogenphosphate + UDP-N-acetylmuramoyl-L-alanyl-alpha-D-glutamyl-L-lysine | cytosol | - | WP_002784378.1 or CCO65_RS04465 | -
UDP-N-acetylmuramoyl-L-alanyl-D-glutamyl-meso-2,6-diaminopimelate synthetase | meso-2,6-Diaminoheptanedioate + ATP + UDP-N-acetylmuramoyl-L-alanyl-D-glutamate => ADP + proton + hydrogenphosphate + UDP-N-acetylmuramoyl-L-alanyl-D-gamma-glutamyl-meso-2,6-diaminopimelate | cytosol | 6.3.2.13 | CCO65_RS02690 or WP_002783046.1 | -
UDP-N-acetylmuramoyl-L-alanyl-D-glutamyl-meso-2,6-diaminopimeloyl-D-alanyl-D-alanine synthetase | D-Alanyl-D-alanine + ATP + UDP-N-acetylmuramoyl-L-alanyl-D-gamma-glutamyl-meso-2,6-diaminopimelate => ADP + proton + hydrogenphosphate + UDP-N-acetylmuramoyl-L-alanyl-D-glutamyl-meso-2,6-diaminopimeloyl-D-alanyl-D-alanine | cytosol | 6.3.2.15 | - | -
phospho-N-acetylmuramoyl-pentapeptide-transferase (meso-2,6-diaminopimelate) | Undecaprenyl phosphate + UDP-N-acetylmuramoyl-L-alanyl-D-glutamyl-meso-2,6-diaminopimeloyl-D-alanyl-D-alanine => Undecaprenyl-diphospho-N-acetylmuramoyl-L-alanyl-D-glutamyl-meso-2,6-diaminopimeloyl-D-alanyl-D-alanine + UMP | cytosol | 2.7.8.13 | WP_002807559.1 or mraY [WP_002778429.1] or CCO65_RS03590 or CCO65_RS02210 | -
UDP-N-acetylglucosamine-N-acetylmuramyl-(pentapeptide)pyrophosphoryl-undecaprenol N-acetylglucosamine transferase | UDP-N-acetyl-alpha-D-glucosamine(2-) + Undecaprenyl-diphospho-N-acetylmuramoyl-L-alanyl-D-glutamyl-meso-2,6-diaminopimeloyl-D-alanyl-D-alanine => proton + Undecaprenyl-diphospho-N-acetylmuramoyl-(N-acetylglucosamine)-L-ala-D-glu-meso-2,6-diaminopimeloyl-D-ala-D-ala + UDP | cytosol | 2.4.1.227 | CCO65_RS02450 or WP_002811232.1 | -
glutamine synthetase (uaagmda) | ATP + Ammonium + Undecaprenyl-diphospho-N-acetylmuramoyl-(N-acetylglucosamine)-L-ala-D-glu-meso-2,6-diaminopimeloyl-D-ala-D-ala => ADP + proton + hydrogenphosphate + Undecaprenyl-diphospho-N-acetylmuramoyl-(N-acetylglucosamine)-L-alanyl-D-glutaminyl-meso-2,6-diaminopimeloyl-D-alanyl-D-alanine | cytosol | 6.3.1.2 | CCO65_RS08115 | -
Peptidoglycan subunit synthesis | Peptidoglycan polymer (n-1 subunits) + proton + Undecaprenyl-diphospho-N-acetylmuramoyl-(N-acetylglucosamine)-L-ala-D-glu-meso-2,6-diaminopimeloyl-D-ala-D-ala => Peptidoglycan polymer (n subunits) + Carbon dioxide + Undecaprenyl diphosphate | cytosol | - | CCO65_RS08535 | -
undecaprenyl-diphosphatase | Water + Undecaprenyl diphosphate => proton + hydrogenphosphate + Undecaprenyl phosphate | cytosol | 3.6.1.27 | CCO65_RS03975 | -
phospho-N-acetylmuramoyl-pentapeptide-transferase (gamma-glutamate) | UDP-N-acetylmuramoyl-L-alanyl-gamma-D-glutamyl-L-lysyl-D-alanyl-D-alanine + Undecaprenyl phosphate => Undecaprenyl-diphospho-N-acetylmuramoyl-L-alanyl-gamma-D-glutamyl-L-lysyl-D-alanyl-D-alanine + UMP | cytosol | 2.7.8.13 | mraY [WP_002778429.1] or WP_002807559.1 or CCO65_RS03590 or CCO65_RS02210 | -
UDP-N-acetylglucosamine-N-acetylmuramyl-(pentapeptide)pyrophosphoryl-undecaprenol N-acetylglucosamine transferase | Undecaprenyl-diphospho-N-acetylmuramoyl-L-alanyl-gamma-D-glutamyl-L-lysyl-D-alanyl-D-alanine + UDP-N-acetyl-alpha-D-glucosamine(2-) => proton + Undecaprenyl-diphospho-N-acetylmuramoyl-(N-acetylglucosamine)-L-alanyl-gamma-D-glutamyl-L-lysyl-D-alanyl-D-alanine + UDP | cytosol | 2.4.1.227 | WP_002811232.1 or CCO65_RS02450 | -
glutamine synthetase (uaaGgla) | ATP + Ammonium + Undecaprenyl-diphospho-N-acetylmuramoyl-(N-acetylglucosamine)-L-alanyl-gamma-D-glutamyl-L-lysyl-D-alanyl-D-alanine => ADP + proton + hydrogenphosphate + Undecaprenyl-diphospho-N-acetylmuramoyl-(N-acetylglucosamine)-L-alanyl-D-isoglutaminyl-L-lysyl-D-alanyl-D-alanine | cytosol | 6.3.1.2 | CCO65_RS08115 | -
Undecaprenyl diphosphate synthase | Farnesyl diphosphate + 8 Isopentenyl diphosphate => 8 Diphosphate + Undecaprenyl diphosphate | cytosol | 2.5.1.31 | CCO65_RS07410 | -
URFGTT | 2-Octaprenyl-6-methoxy-1,4-benzoquinone + S-Adenosyl-L-methionine => 2-Octaprenyl-3-methyl-6-methoxy-1,4-benzoquinone + S-Adenosyl-L-homocysteine + proton | cytosol | 2.1.1.- | 887297.3.505_13.peg | -

Genes: WP_002784378.1, CCO65_RS04465, CCO65_RS03590, WP_002807559.1, mraY, CCO65_RS02210, purB, CCO65_RS04635, WP_002811228.1, CCO65_RS05305, 887297.3.328_5_4.peg, CCO65_RS08115, WP_002811587.1, CCO65_RS06535, CCO65_RS06400, CCO65_RS08535, 887297.3.669_3.peg, 887297.3.902_3.peg, CCO65_RS01070, WP_002799455.1, CCO65_RS02690, WP_002783046.1, WP_002811232.1, CCO65_RS02450, WP_002778428.1, CCO65_RS03595, CCO65_RS02380, CCO65_RS04940, FOC43_RS07065, CCO65_RS03975, CCO65_RS07410, 887297.3.505_13.peg